Sulfur metabolism in Escherichia coli 95 0083
Subsystem of AGORA2 Escherichia coli 95 0083, a genome-scale metabolic model of Escherichia coli 95 0083, version 2.01. It holds 12 reactions and 21 genes.

reaction | equation | compartment | EC | gene rule | PMID
S-Alkyl-L-cysteine S-oxide alkyl-sulfenate-lyase | S-Alkyl-L-cysteine S-oxide <-> 2-aminoacrylic acid + Alkyl sulfenate | cytosol | - | EC950083_RS07205 or WP_001302355.1 | -
thiol-containing-reductant:hydroperoxide oxidoreductase | 2 Aryl thiol + Hydroperoxide <-> H2O + alcohol + Oxidized thiol-containing reductant (R-S-S-R) | cytosol | - | WP_001068682.1 or WP_000152320.1 | -
S-Methyl-3-phospho-1-thio-D-glycerate phosphohydrolase | H2O + S-Methyl-3-phospho-1-thio-D-glycerate <-> H+ + S-Methyl-1-thio-D-glycerate + phosphate | cytosol | - | EC950083_RS05655 or WP_000032691.1 | -
Sulfoacetaldehyde acetyltransferase | phosphate + Sulfoacetaldehyde -> Acetyl phosphate + H+ + Sulfite | cytosol | 2.3.3.15 | WP_001285914.1 or EC950083_RS21600 | -
sulfite reductase (NADPH2) | 5 H+ + 3 NADPH + Sulfite -> 3 H2O + Hydrogen sulfide + 3 NADP+ | cytosol | 1.8.1.2 | 1051346.3.5112_14.peg or 1051346.3.5113_15.peg | -
Thiosulfate thiol sulfurtransferase | 2 Reduced glutathione + thiosulfate(2-) <-> Oxidized glutathione + Hydrogen sulfide + Sulfite | cytosol | - | WP_000144581.1 | -
Thiosulfate Sulfurtransferase | hydrogen cyanide + thiosulfate(2-) <-> H+ + Sulfite + thiocyanate | cytosol | 2.8.1.1 | EC950083_RS05455 | -
Sulfate adenyltransferase | ATP + GTP + H2O + sulfate -> 5-adenylyl sulfate(2-) + GDP + phosphate + Diphosphate | cytosol | 2.7.7.4 | EC950083_RS08495 and (EC950083_RS08490 or WP_000372111.1) | -
Taurine dioxygenase | 2-Oxoglutarate + O2 + Taurine -> Aminoacetaldehyde + CO2 + H+ + Sulfite + Succinate | cytosol | 1.14.11.17 | EC950083_RS21415 | -
FMN-dependent monooxygenase taurine | Reduced FMN + O2 + Taurine -> Aminoacetaldehyde + FMN + H2O + H+ + Sulfite | cytosol | - | WP_000055981.1 or EC950083_RS18545 | -
AMP,sulfite:thioredoxin-disulfide oxidoreductase(adenosine-5-phosphosulfate-forming) | H2O + Phosphoadenosine phosphosulfate + Reduced thioredoxin -> AMP + 2 H+ + phosphate + Sulfite + Oxidized thioredoxin | cytosol | 1.8.4.10 | unknown gene and EC950083_RS00610 | -
Thioredoxin reductase (EC 1.8.1.9) | H+ + NADPH + Oxidized thioredoxin <-> NADP+ + Reduced thioredoxin | cytosol | 1.8.1.9 | WP_000537418.1 or EC950083_RS18775 | -